Pentose phosphate pathway in Escherichia coli (genome 562.29093)
Subsystem of BiGGr 562_29093, a genome-scale metabolic model of Escherichia coli (genome 562.29093). It holds 12 reactions and 13 genes.
The model file names no subsystems; reactions are grouped by the subsystem or pathway that their identifiers have in BiGG, VMH, KEGG or MetaCyc, so a group may be only a fragment of its pathway.

- D-glucopyranose 6-phosphate(2-) + NADP(3-) ⇌ 6-O-phosphonato-D-glucono-1,5-lactone(2-) + hydron + NADPH(4-) in the cytosol. glucose 6-phosphate dehydrogenase (EC 1.1.1.363, 1.1.1.49), encoded by ALAOHMFO_05490.
- 6-O-phosphonato-D-glucono-1,5-lactone(2-) + water → 6-phosphonatooxy-D-gluconate + hydron in the cytosol. 6-phosphogluconolactonase (EC 3.1.1.31), encoded by ALAOHMFO_04779.
- 6-phosphonatooxy-D-gluconate → 2-dehydro-3-deoxy-6-phosphonato-D-gluconate(3-) + water in the cytosol. 6-phosphogluconate dehydratase (EC 4.2.1.12), encoded by ALAOHMFO_05491.
- 2-dehydro-3-deoxy-6-phosphonato-D-gluconate(3-) → glyceraldehyde 3-phosphate(2-) + pyruvate in the cytosol. 2-dehydro-3-deoxy-phosphogluconate aldolase (EC 4.1.2.14, 4.1.2.55), encoded by ALAOHMFO_05492.
- glyceraldehyde 3-phosphate(2-) + sedoheptulose 7-phosphate(2-) ⇌ D-erythrose 4-phosphate(2-) + beta-D-fructofuranose 6-phosphate(2-) in the cytosol. transaldolase (EC 2.2.1.2), encoded by ALAOHMFO_03952 or ALAOHMFO_01559.
- sedoheptulose 1,7-bisphosphate(4-) ⇌ glycerone phosphate(2-) + D-erythrose 4-phosphate(2-) in the cytosol. Sedoheptulose 1,7-bisphosphate D-glyceraldehyde-3-phosphate-lyase (EC 4.1.2, 4.1.2.13), encoded by ALAOHMFO_02072.
- D-erythrose 4-phosphate(2-) + D-xylulose 5-phosphate(2-) ⇌ beta-D-fructofuranose 6-phosphate(2-) + glyceraldehyde 3-phosphate(2-) in the cytosol. transketolase (EC 2.2.1.1), encoded by ALAOHMFO_02086 or ALAOHMFO_01560.
- D-ribofuranose 5-phosphate(2-) + D-xylulose 5-phosphate(2-) ⇌ glyceraldehyde 3-phosphate(2-) + sedoheptulose 7-phosphate(2-) in the cytosol. transketolase (EC 2.2.1.1), encoded by ALAOHMFO_02086 or ALAOHMFO_01560.
- ATP(4-) + sedoheptulose 7-phosphate(2-) → ADP(3-) + hydron + sedoheptulose 1,7-bisphosphate(4-) in the cytosol. phosphofructokinase (s7p) (EC 2.7.1, 2.7.1.11), encoded by ALAOHMFO_03282.
- 6-phosphonatooxy-D-gluconate + NADP(3-) → carbon dioxide + NADPH(4-) + D-ribulose 5-phosphate(2-) in the cytosol. phosphogluconate dehydrogenase (EC 1.1.1.351, 1.1.1.44), encoded by ALAOHMFO_05190.
- D-ribulose 5-phosphate(2-) ⇌ D-xylulose 5-phosphate(2-) in the cytosol. ribulose 5-phosphate 3-epimerase (EC 5.1.3.1), encoded by ALAOHMFO_02707.
- D-ribofuranose 5-phosphate(2-) ⇌ D-ribulose 5-phosphate(2-) in the cytosol. ribose-5-phosphate isomerase (EC 5.3.1.6), encoded by ALAOHMFO_02062.

Genes: ALAOHMFO_03282, ALAOHMFO_05492, ALAOHMFO_04779, ALAOHMFO_02707, ALAOHMFO_03952, ALAOHMFO_01559, ALAOHMFO_02086, ALAOHMFO_01560, ALAOHMFO_05491, ALAOHMFO_05190, ALAOHMFO_05490, ALAOHMFO_02072, ALAOHMFO_02062